# De Novo Triacylglycerol Biosynthesis TG(20:3(5Z,8Z,11Z)/18:3(6Z,9Z,12Z)/22:2(13Z,16Z)) (SMP0155818)

Organism: Bos taurus
Category: Metabolite Pathway / Metabolic
Propagated by homology from SMP0023240

## Description
A triglyceride (TG, triacylglycerol, TAG, or triacylglyceride) is an ester derived from glycerol and three fatty acids. Triglycerides are the main constituents of body fat in humans and other animals, as well as vegetable fat. They are also present in the blood to enable the bidirectional transference of adipose fat and blood glucose from the liver, and are a major component of human skin oils. (Wikipedia) De novo biosynthesis of triglycerides is also known as the phosphatidic acid pathway, and it is mainly associated with the liver and adipose tissue. All membrane-localized enzymes are coloured dark green in the image. First, dihydroxyacetone phosphate (or glycerone phosphate) from glycolysis is used by the cytosolic enzyme glycerol-3-phosphate dehydrogenase [NAD(+)] to synthesize sn-glycerol 3-phosphate. Second, the mitochondrial outer membrane enzyme glycerol-3-phosphate acyltransferase esterifies an acyl-group to the sn-1 position of sn-glycerol 3-phosphate to form 1-acyl-sn-glycerol 3-phosphate (lysophosphatidic acid or LPA). The next three steps are localized to the endoplasmic reticulum membrane. The enzyme 1-acyl-sn-glycerol-3-phosphate acyltransferase converts LPA into phosphatidic acid (1,2-diacyl-sn-glycerol 3-phosphate) by esterifying an acyl-group to the sn-2 position of the glycerol backbone. Next, magnesium-dependent phosphatidate phosphatase catalyzes the conversion of phosphatidic acid into diacylglycerol. Last, the enzyme diacylglycerol O-acyltransferase synthesizes triacylglycerol from diacylglycerol and a fatty acyl-CoA.

## Reactions among these elements
1. Dihydroxyacetone phosphate + NADH => Glycerol 3-phosphate + NAD; catalysed by Glycerol-3-phosphate dehydrogenase [NAD(+)], cytoplasmic (GPD1)
2. Meadoyl-CoA + Glycerol 3-phosphate => Coenzyme A + LysoPA(20:3(5Z,8Z,11Z)/0:0); catalysed by Glycerol-3-phosphate acyltransferase (GNPAT)
3. LysoPA(20:3(5Z,8Z,11Z)/0:0) + γ-Linolenoyl-CoA => Coenzyme A + PA(20:3(5Z,8Z,11Z)/18:3(6Z,9Z,12Z)); catalysed by 1-Acyl-sn-glycerol-3-phosphate acyltransferase
4. PA(20:3(5Z,8Z,11Z)/18:3(6Z,9Z,12Z)) + Water => DG(20:3(5Z,8Z,11Z)/18:3(6Z,9Z,12Z)/0:0) + Phosphate; catalysed by Phosphatidate phosphatase
5. DG(20:3(5Z,8Z,11Z)/18:3(6Z,9Z,12Z)/0:0) + Docosadienoyl-CoA => TG(20:3(5Z,8Z,11Z)/18:3(6Z,9Z,12Z)/22:2(13Z,16Z)) + Coenzyme A; catalysed by Diacylglycerol O-acyltransferase

## Proteins
Glycerol-3-phosphate dehydrogenase [NAD(+)], cytoplasmic (GPD1, Q5EA88)

## Metabolites
Coenzyme A; DG(20:3(5Z,8Z,11Z)/18:3(6Z,9Z,12Z)/0:0); Dihydroxyacetone phosphate; Docosadienoyl-CoA; Glycerol 3-phosphate; Hydrogen Ion; LysoPA(20:3(5Z,8Z,11Z)/0:0); Meadoyl-CoA; NAD; NADH; PA(20:3(5Z,8Z,11Z)/18:3(6Z,9Z,12Z)); Phosphate; TG(20:3(5Z,8Z,11Z)/18:3(6Z,9Z,12Z)/22:2(13Z,16Z)); Water; γ-Linolenoyl-CoA

## References
PMID 16305752, PMID 16276094, PMID 11860120, PMID 19393038, PMID 11827942, PMID 12077321